One subsystem of Bordetella_SEED_model (YongNie-PKU/GSMM-models), a genome-scale metabolic model of an organism or community that the file does not name: 9 reactions and 22 genes.
The model file names no subsystems; reactions are grouped by the subsystem or pathway that their identifiers have in BiGG, VMH, KEGG or MetaCyc, so a group may be only a fragment of its pathway.

1. 2-phenylacetamide amidohydrolase, EC 3.5.1.4
   H2O + H+ + 2-Phenylacetamide <=> NH3 + PACT  (cytosol_0)
   Genes: ASC68982.1

2. Phenylacetaldehyde:NAD+ oxidoreductase, EC 1.2.1.39, 1.2.1.5
   H2O + NAD + alpha-Tolualdehyde <=> NADH + H+ + PACT  (cytosol_0)
   Genes: ASC62875.1

3. L phenylalanine carboxy lyase phenylethylamine forming, EC 4.1.1.28, 4.1.1.53
   L-Phenylalanine + H+ => CO2 + Phenethylamine  (cytosol_0)
   Genes: ASC65207.1

4. (S)-3-hydroxyacyl-CoA:NAD+ oxidoreductase, EC 1.1.1.157, 1.1.1.35
   NAD + 4 H+ + (3S)-3-Hydroxyadipyl-CoA <=> NADH + 3-Oxoadipyl-CoA  (cytosol_0)
   Genes: ((ASC66946.1 or ASC66288.1 or ASC68386.1 or ASC66625.1 or ASC63100.1 or ASC65829.1 or ASC67338.1 or ASC64293.1 or ASC66483.1) and unknown gene) or (ASC65829.1 or ASC64293.1 or ASC66483.1 or ASC67338.1 or ASC66946.1 or ASC66625.1 or ASC63100.1 or ASC66288.1 or ASC68386.1)

5. 4 hydroxy 2 oxopentanoate pyruvate lyase acetaldehyde forming, EC 4.1.3.39
   Pyruvate + Acetaldehyde <=> 4-Hydroxy-2-oxovalerate  (cytosol_0)
   Genes: ASC64940.1 or ASC64940.1

6. L phenylalanine ammonia lyase trans cinnamate forming, EC 4.3.1.24, 4.3.1.25, 4.3.1.5
   L-Phenylalanine <=> NH3 + (E)-Cinnamate  (cytosol_0)
   Genes: ASC64400.1 or ASC65503.1

7. 2-oxopent-4-enoate hydratase, EC 4.2.1.80
   H2O + Oxopent-4-enoate => 4-Hydroxy-2-oxovalerate  (cytosol_0)
   Genes: ASC66293.1

8. L-Phenylalanine:2-oxoglutarate aminotransferase, EC 2.6.1.1, 2.6.1.5, 2.6.1.57
   2-Oxoglutarate + L-Phenylalanine <=> L-Glutamate + Phenylpyruvate  (cytosol_0)
   Genes: ((ASC64484.1 or ASC62824.1 or ASC65481.1) and ASC63165.1) or ASC67064.1

9. Phenylpyruvate:oxygen oxidoreductase (hydroxylating,decarboxylating), EC 1.13.11.27
   O2 + Phenylpyruvate => CO2 + 2-Hydroxyphenylacetate  (cytosol_0)
   Genes: ASC63966.1 or ASC63966.1

Subsystem: Phenylalanine metabolism